Nostoc-punctiforme (paromita98/RECONSTRUCTION-OF-GENOME-SCALE-METABOLIC-MODEL): 6-gingerol analog biosynthesis (engineered)
Organism: Nostoc punctiforme
39 reactions and 2 genes.

- ATP + CoA + Butyrate → PPi + H+ + AMP + Butyryl-CoA in the cytosol. Butanoate:CoA ligase (AMP-forming) (EC 6.2.1.3), encoded by NC_010628_1_2510864_2509407.
- ATP + CoA + Palmitate → PPi + H+ + AMP + Palmitoyl-CoA in the cytosol. Palmitate:CoA ligase (AMP-forming) (EC 6.2.1.3), encoded by NC_010628_1_2510864_2509407.
- ATP + CoA + 4-Coumarate → PPi + H+ + AMP + 4-Coumaroyl-CoA in the cytosol. 4-Coumarate:CoA ligase (AMP-forming) (EC 6.2.1.12), no gene assigned.
- ATP + CoA + Caffeate → PPi + H+ + AMP + Caffeoyl-CoA in the cytosol. Caffeate:CoA ligase (AMP-forming) (EC 6.2.1.12), no gene assigned.
- ATP + CoA + Ferulate → PPi + H+ + AMP + Feruloyl-CoA in the cytosol. Ferulate:CoA ligase (AMP-forming) (EC 6.2.1.34), encoded by NC_010628_1_2510870_2509419.
- ATP + CoA + Sinapate → PPi + H+ + AMP + Sinapoyl-CoA in the cytosol. Sinapate:CoA ligase (AMP-forming) (EC 6.2.1.12), no gene assigned.
- ATP + CoA + (E)-Cinnamate → PPi + H+ + AMP + Cinnamoyl-CoA in the cytosol. trans-Cinnamate:CoA ligase (AMP-forming) (EC 6.2.1.12), no gene assigned.
- ATP + CoA + 5-Hydroxyferulate → PPi + AMP + 5-Hydroxyferuloyl-CoA in the cytosol. 4-coumarate:CoA ligase (AMP-forming) (EC 6.2.1.12), no gene assigned.
- ATP + CoA + fa1 → PPi + AMP + fa1coa in the cytosol. FACOAL140(ISO) (EC 6.2.1.3), encoded by NC_010628_1_2510864_2509407.
- ATP + CoA + fa4 → PPi + AMP + fa4coa in the cytosol. FACOAL150(anteiso) (EC 6.2.1.3), encoded by NC_010628_1_2510864_2509407.
- ATP + CoA + fa3 → PPi + AMP + fa3coa in the cytosol. FACOAL150(ISO) (EC 6.2.1.3), encoded by NC_010628_1_2510864_2509407.
- ATP + CoA + fa6 → PPi + AMP + fa6coa in the cytosol. FACOAL160(ISO) (EC 6.2.1.3), encoded by NC_010628_1_2510864_2509407.
- ATP + CoA + fa12 → PPi + AMP + fa12coa in the cytosol. FACOAL170(anteiso) (EC 6.2.1.3), encoded by NC_010628_1_2510864_2509407.
- ATP + CoA + fa11 → PPi + AMP + fa11coa in the cytosol. FACOAL170(ISO) (EC 6.2.1.3), encoded by NC_010628_1_2510864_2509407.
- ATP + CoA + Myristic acid → PPi + H+ + AMP + Myristoyl-CoA in the cytosol. acyl-coenzyme A ligase (EC 6.2.1.3), encoded by NC_010628_1_2510864_2509407.
- ATP [cytosol] + CoA [cytosol] + H+ [extracellular space] + Decanoate [extracellular space] → PPi [cytosol] + 2 H+ [cytosol] + AMP [cytosol] + Decanoyl-CoA [cytosol]. fatty-acid-CoA ligase (decanoate transport via vectoral Co-A coupling) (EC 6.2.1.3), encoded by NC_010628_1_2510864_2509407.
- ATP [cytosol] + CoA [cytosol] + H+ [extracellular space] + ddca [extracellular space] → PPi [cytosol] + 2 H+ [cytosol] + AMP [cytosol] + Lauroyl-CoA [cytosol]. fatty-acid-CoA ligase (dodecanoate transport via vectoral Co-A coupling) (EC 6.2.1.3), encoded by NC_010628_1_2510864_2509407.
- ATP [cytosol] + CoA [cytosol] + H+ [extracellular space] + Myristic acid [extracellular space] → PPi [cytosol] + 2 H+ [cytosol] + AMP [cytosol] + Myristoyl-CoA [cytosol]. fatty-acid-CoA ligase (tetradecanoate transport via vectoral Co-A coupling) (EC 6.2.1.3), encoded by NC_010628_1_2510864_2509407.
- ATP [cytosol] + CoA [cytosol] + H+ [extracellular space] + tetradecenoate [extracellular space] → PPi [cytosol] + H+ [cytosol] + AMP [cytosol] + Tetradecenoyl-CoA [cytosol]. fatty-acid-CoA ligase (tetradecenoate transport via vectoral Co-A coupling) (EC 6.2.1.3), encoded by NC_010628_1_2510864_2509407.
- ATP [cytosol] + CoA [cytosol] + H+ [extracellular space] + Palmitate [extracellular space] → PPi [cytosol] + 2 H+ [cytosol] + AMP [cytosol] + Palmitoyl-CoA [cytosol]. fatty-acid-CoA ligase (hexadecanoate transport via vectoral Co-A coupling) (EC 6.2.1.3), encoded by NC_010628_1_2510864_2509407.
- ATP [cytosol] + CoA [cytosol] + H+ [extracellular space] + hexadecenoate [extracellular space] → PPi [cytosol] + H+ [cytosol] + AMP [cytosol] + Hexadecenoyl-CoA [cytosol]. fatty-acid-CoA ligase (hexadecenoate transport via vectoral Co-A coupling) (EC 6.2.1.3), encoded by NC_010628_1_2510864_2509407.
- ATP [cytosol] + CoA [cytosol] + H+ [extracellular space] + ocdca [extracellular space] → PPi [cytosol] + 2 H+ [cytosol] + AMP [cytosol] + strcoa [cytosol]. fatty-acid-CoA ligase (octadecanoate transport via vectoral Co-A coupling) (EC 6.2.1.3), encoded by NC_010628_1_2510864_2509407.
- ATP [cytosol] + CoA [cytosol] + H+ [extracellular space] + octadecenoate [extracellular space] → PPi [cytosol] + H+ [cytosol] + AMP [cytosol] + Octadecenoyl-CoA [cytosol]. fatty-acid-CoA ligase (octadecenoate transport via vectoral Co-A coupling) (EC 6.2.1.3), encoded by NC_010628_1_2510864_2509407.
- ATP [cytosol] + CoA [cytosol] + H+ [extracellular space] + Hexanoate [extracellular space] → PPi [cytosol] + 2 H+ [cytosol] + AMP [cytosol] + Hexanoyl-CoA [cytosol]. fatty-acid-CoA ligase (hexanoate transport via vectoral Co-A coupling) (EC 6.2.1.3), encoded by NC_010628_1_2510864_2509407.
- ATP [cytosol] + CoA [cytosol] + H+ [extracellular space] + octanoate [extracellular space] → PPi [cytosol] + 2 H+ [cytosol] + AMP [cytosol] + Octanoyl-CoA [cytosol]. fatty-acid-CoA ligase (octanoate transport via vectoral Co-A coupling) (EC 6.2.1.3), encoded by NC_010628_1_2510864_2509407.
- ATP + CoA + octanoate → PPi + H+ + AMP + Octanoyl-CoA in the cytosol. octanoyl-CoA ligase (EC 6.2.1.3), encoded by NC_010628_1_2510864_2509407.
- ATP + CoA + octadecynoate → PPi + AMP + Octadecynoyl-CoA in the cytosol. fatty-acid--CoA ligase (octadecynoate) (EC 6.2.1.3), encoded by NC_010628_1_2510864_2509407.
- ATP + CoA + ocdca → PPi + H+ + AMP + strcoa in the cytosol. acyl-coenzyme A ligase (EC 6.2.1.3), encoded by NC_010628_1_2510864_2509407.
- ATP + CoA + ddca → PPi + H+ + AMP + Lauroyl-CoA in the cytosol. acyl-coenzyme A ligase (EC 6.2.1.3), encoded by NC_010628_1_2510864_2509407.
- ATP + CoA + Decanoate → PPi + H+ + AMP + Decanoyl-CoA in the cytosol. fatty-acid--CoA ligase (decanoate), peroxisomal (EC 6.2.1.3), encoded by NC_010628_1_2510864_2509407.
- ATP + CoA + Fatty acid (Iso-C16:1) ⇌ PPi + H+ + AMP + Iso-C16:1 CoA in the cytosol. fatty-acid--CoA ligase (Iso-C16:1) (EC 6.2.1.3), encoded by NC_010628_1_2510864_2509407.
- ATP + CoA + Fatty acid (Anteiso-C17:1) ⇌ PPi + H+ + AMP + Anteiso-C17:1 CoA in the cytosol. fatty-acid--CoA ligase (anteiso-C17:1) (EC 6.2.1.3), encoded by NC_010628_1_2510864_2509407.
- ATP + CoA + Fatty acid (Iso-C17:1) ⇌ PPi + H+ + AMP + Iso-C17:1 CoA in the cytosol. fatty-acid--CoA ligase (Iso-C17:1) (EC 6.2.1.3), encoded by NC_010628_1_2510864_2509407.
- ATP + CoA + fa1 → PPi + AMP + Iso-C14:0 CoA in the cytosol. fatty-acid--CoA ligase (Iso-C14:0) (EC 6.2.1.3), encoded by NC_010628_1_2510864_2509407.
- ATP + CoA + fa4 → PPi + AMP + Anteiso-C15:0 CoA in the cytosol. fatty-acid--CoA ligase (anteiso-C15:0) (EC 6.2.1.3), encoded by NC_010628_1_2510864_2509407.
- ATP + CoA + fa3 → PPi + AMP + Iso-C15:0 CoA in the cytosol. fatty-acid--CoA ligase (Iso-C15:0) (EC 6.2.1.3), encoded by NC_010628_1_2510864_2509407.
- ATP + CoA + fa6 → PPi + AMP + Iso-C16:0 CoA in the cytosol. fatty-acid--CoA ligase (Iso-C16:0) (EC 6.2.1.3), encoded by NC_010628_1_2510864_2509407.
- ATP + CoA + fa11 → PPi + AMP + Iso-C17:0 CoA in the cytosol. fatty-acid--CoA ligase (Iso-C17:0) (EC 6.2.1.3), encoded by NC_010628_1_2510864_2509407.
- ATP + CoA + Oleate → PPi + H+ + AMP + cis-octadec-9-enoyl-coa in the cytosol. acyl coa transferase (c18:1(c9)) (EC 6.2.1.3), encoded by NC_010628_1_2510864_2509407.

Genes: NC_010628_1_2510864_2509407, NC_010628_1_2510870_2509419